# Starch and sucrose metabolism - Burkholderia multivorans DDS 15A-1
KEGG pathway bmk00500
Organism: Burkholderia multivorans DDS 15A-1 (Prokaryotes > Bacteria > Betaproteobacteria > Burkholderia)
The steps and any description are KEGG's general ones. This genome's genes are matched to them by orthology.
Class: Metabolism > Carbohydrate metabolism

[Trehalose biosynthesis, D-glucose-1P => trehalose (module M00565, partly present)]
1. D-Glucose 1-phosphate => ADP-glucose. Reaction R00948. No gene is listed for this step.
2. ADP-glucose => Amylose. Reaction R02421. No gene is listed for this step.
3. Amylose <=> Starch (R02110, EC 2.4.1.18). Catalysed by 1,4-alpha-glucan branching enzyme: glgB (DM80_5709).
4. Starch => Maltodextrin. Starch + n H2O <=> (n+1) Maltodextrin (R11261, EC 3.2.1.68). Catalysed by isoamylase: glgX (DM80_5708).
5. Maltodextrin <=> 1-alpha-D-[(1->4)-alpha-D-Glucosyl](n-1)-alpha-D-glucopyranoside (R01824, EC 5.4.99.15). Catalysed by (1->4)-alpha-D-glucan 1-alpha-D-glucosylmutase: treY (DM80_5705).
6. 1-alpha-D-[(1->4)-alpha-D-Glucosyl](n-1)-alpha-D-glucopyranoside => alpha,alpha-Trehalose. 1-alpha-D-[(1->4)-alpha-D-Glucosyl](n-1)-alpha-D-glucopyranoside + H2O <=> alpha,alpha-Trehalose + Maltodextrin (R11256, EC 3.2.1.141). Catalysed by maltooligosyltrehalose trehalohydrolase: treZ (DM80_5707).

[Further reactions]
* D-Glucose 1-phosphate => UDP-glucose. UTP + D-Glucose 1-phosphate <=> Diphosphate + UDP-glucose (R00289, EC 2.7.7.9). Catalysed by UTP--glucose-1-phosphate uridylyltransferase: galU (DM80_216), galU (DM80_3808).
* Starch => D-Glucose 1-phosphate. Starch + Orthophosphate <=> Amylose + D-Glucose 1-phosphate (R02111, EC 2.4.1.1). Catalysed by 4-alpha-glucanotransferase: malQ (DM80_5706).
* D-Glucose 1-phosphate <=> D-Glucose 6-phosphate (R08639, EC 5.4.2.2). Catalysed by phosphomannomutase / phosphoglucomutase: DM80_783.
* D-Glucose => D-Glucose 6-phosphate. ATP + D-Glucose <=> ADP + D-Glucose 6-phosphate (R00299, EC 2.7.1.2). Catalysed by glucokinase: glk (DM80_735).
* alpha,alpha-Trehalose => D-Glucose. alpha,alpha-Trehalose + H2O <=> 2 D-Glucose (R00010, EC 3.2.1.28). Catalysed by alpha,alpha-trehalase: DM80_5117.
* D-Glucose 6-phosphate <=> D-Fructose 6-phosphate (R00771, EC 5.3.1.9). Catalysed by glucose-6-phosphate isomerase: DM80_3109.
* UDP-glucose + D-Glucose 6-phosphate => alpha,alpha'-Trehalose 6-phosphate. UDP-glucose + alpha-D-Glucose 6-phosphate <=> UDP + alpha,alpha'-Trehalose 6-phosphate (R02737, EC 2.4.1.15). Catalysed by trehalose 6-phosphate synthase: otsA (DM80_2586), otsA (DM80_5498), otsA (DM80_479).
* alpha,alpha'-Trehalose 6-phosphate => alpha,alpha-Trehalose. alpha,alpha'-Trehalose 6-phosphate + H2O <=> alpha,alpha-Trehalose + Orthophosphate (R02778, EC 3.1.3.12). Catalysed by trehalose 6-phosphate phosphatase: otsB (DM80_480).
* alpha-Maltose 1-phosphate => Amylose. alpha-Maltose 1-phosphate + Amylose(n) <=> Orthophosphate + Amylose(n+2) (R09994, EC 2.4.99.16). Catalysed by starch synthase (maltosyl-transferring): DM80_5711.
* Cellobiose => D-Glucose. Cellobiose + H2O <=> 2 D-Glucose (R00306, EC 3.2.1.21). Catalysed by beta-glucosidase: DM80_3576.
* Cellodextrin => Cellobiose + D-Glucose. Cellodextrin + (n-2) H2O <=> (n-2) D-Glucose + Cellobiose (R02887, EC 3.2.1.21). Catalysed by beta-glucosidase: DM80_3576.
* Starch <=> Dextrin + Maltose (R02112, EC 3.2.1.1). Catalysed by maltose alpha-D-glucosyltransferase / alpha-amylase: treS (DM80_5710).
* Maltose <=> alpha,alpha-Trehalose (R01557, EC 5.4.99.16). Catalysed by maltose alpha-D-glucosyltransferase / alpha-amylase: treS.
* Maltose => D-Glucose + Amylose. Amylose + n D-Glucose <=> n Maltose (R05196, EC 2.4.1.25). Catalysed by 4-alpha-glucanotransferase: malQ.
* Maltodextrin => Maltose. Maltodextrin + H2O <=> Maltose (R11262, EC 3.2.1.1). Catalysed by maltose alpha-D-glucosyltransferase / alpha-amylase: treS.
* D-Fructose => D-Fructose 6-phosphate. ATP + D-Fructose <=> ADP + D-Fructose 6-phosphate (R00760, EC 2.7.1.4). Catalysed by fructokinase: DM80_1949, DM80_2368, DM80_117.
* UDP-glucose => Cellulose. UDP-glucose + Cellulose <=> UDP + Cellulose (R02889, EC 2.4.1.12). Catalysed by cellulose synthase (UDP-forming): bcsA (DM80_262).
* beta-D-Glucoside => D-Glucose. beta-D-Glucoside + H2O <=> D-Glucose + ROH (R03527, EC 3.2.1.21). Catalysed by beta-glucosidase: DM80_3576.
